# Pentose phosphate pathway - Streptococcus pyogenes MGAS10270 (serotype M2)
KEGG pathway sph00030
Organism: Streptococcus pyogenes MGAS10270 (serotype M2) (Prokaryotes > Bacteria > Bacilli > Streptococcus)
Derived from the reference map by orthology, which does not show that the pathway is active here.
Class: Metabolism > Carbohydrate metabolism

[Pentose phosphate pathway, non-oxidative phase, fructose-6P => ribose-5P (module M00007, complete in this genome)]
Step 1: D-Fructose 6-phosphate + D-Glyceraldehyde 3-phosphate <=> D-Erythrose 4-phosphate + D-Xylulose 5-phosphate (R01067, EC 2.2.1.1). Catalysed by transketolase: tkt (MGAS10270_Spy1493).
Step 2: D-Erythrose 4-phosphate + D-Fructose 6-phosphate <=> Sedoheptulose 7-phosphate + D-Glyceraldehyde 3-phosphate. Sedoheptulose 7-phosphate + D-Glyceraldehyde 3-phosphate <=> D-Erythrose 4-phosphate + D-Fructose 6-phosphate (R08575, EC 2.2.1.2). Catalysed by transaldolase: MGAS10270_Spy1494, MGAS10270_Spy1729.
Step 3: Sedoheptulose 7-phosphate + D-Glyceraldehyde 3-phosphate <=> D-Ribose 5-phosphate + D-Xylulose 5-phosphate (R01641, EC 2.2.1.1). Catalysed by transketolase: tkt.
Step 4: D-Xylulose 5-phosphate <=> D-Ribulose 5-phosphate. D-Ribulose 5-phosphate <=> D-Xylulose 5-phosphate (R01529, EC 5.1.3.1). Catalysed by ribulose-phosphate 3-epimerase: rpe (MGAS10270_Spy0224).
Step 5: D-Ribulose 5-phosphate <=> D-Ribose 5-phosphate. D-Ribose 5-phosphate <=> D-Ribulose 5-phosphate (R01056, EC 5.3.1.6). Catalysed by ribose 5-phosphate isomerase A: rpiA (MGAS10270_Spy0753).

[Pentose phosphate pathway (Pentose phosphate cycle) (module M00004, partly present)]
Step 1: beta-D-Glucose 6-phosphate => D-Glucono-1,5-lactone 6-phosphate. Reaction R02736 or R10907. No gene is listed for this step.
Step 2: D-Glucono-1,5-lactone 6-phosphate => 6-Phospho-D-gluconate. Reaction R02035. No gene is listed for this step.
Step 3: 6-Phospho-D-gluconate => D-Ribulose 5-phosphate. Reaction R01528 or R10221. No gene is listed for this step.
Step 4: D-Ribulose 5-phosphate <=> D-Xylulose 5-phosphate. Reaction R01529 (rpe), as in step 4 of module M00007.
Step 5: From the product of step 3: D-Ribulose 5-phosphate <=> D-Ribose 5-phosphate. Reaction R01056 (rpiA), as in step 5 of module M00007.
Step 6: D-Ribose 5-phosphate + D-Xylulose 5-phosphate <=> Sedoheptulose 7-phosphate + D-Glyceraldehyde 3-phosphate. Reaction R01641 (tkt), as in step 3 of module M00007.
Step 7: Sedoheptulose 7-phosphate + D-Glyceraldehyde 3-phosphate <=> D-Erythrose 4-phosphate + D-Fructose 6-phosphate. Reaction R08575 (MGAS10270_Spy1494, MGAS10270_Spy1729), as in step 2 of module M00007.
Step 8: D-Erythrose 4-phosphate + D-Xylulose 5-phosphate <=> D-Fructose 6-phosphate + D-Glyceraldehyde 3-phosphate. Reaction R01067 (tkt), as in step 1 of module M00007.
Step 9: D-Fructose 6-phosphate <=> alpha-D-Glucose 6-phosphate. alpha-D-Glucose 6-phosphate <=> D-Fructose 6-phosphate (R13199, EC 5.3.1.9). Catalysed by glucose-6-phosphate isomerase: pgi (MGAS10270_Spy0187).
Step 10: alpha-D-Glucose 6-phosphate <=> beta-D-Glucose 6-phosphate (R02739, EC 5.3.1.9). Catalysed by glucose-6-phosphate isomerase: pgi.

[Formaldehyde assimilation, ribulose monophosphate pathway (module M00345, partly present)]
Step 1: D-Ribulose 5-phosphate + Formaldehyde <=> D-arabino-Hex-3-ulose 6-phosphate. Reaction R05338. No gene is listed for this step.
Step 2: D-arabino-Hex-3-ulose 6-phosphate <=> D-Fructose 6-phosphate. Reaction R05339. No gene is listed for this step.
Step 3: D-Fructose 6-phosphate => D-Fructose 1,6-bisphosphate. ATP + D-Fructose 6-phosphate <=> ADP + D-Fructose 1,6-bisphosphate (R00756, EC 2.7.1.11). Catalysed by 6-phosphofructokinase 1: pfk (MGAS10270_Spy1103).
Step 4: D-Fructose 1,6-bisphosphate <=> D-Glyceraldehyde 3-phosphate. D-Fructose 1,6-bisphosphate <=> Glycerone phosphate + D-Glyceraldehyde 3-phosphate (R01068, EC 4.1.2.13). Catalysed by fructose-bisphosphate aldolase, class II: fba (MGAS10270_Spy1676).

[Further reactions]
  2-Dehydro-3-deoxy-6-phospho-D-gluconate <=> D-Glyceraldehyde 3-phosphate + Pyruvate (R05605, EC 4.1.2.14). Catalysed by 2-dehydro-3-deoxyphosphogluconate aldolase / (4S)-4-hydroxy-2-oxoglutarate aldolase: kgdA (MGAS10270_Spy0522), MGAS10270_Spy1172.
  D-Ribose 5-phosphate <=> 5-Phospho-alpha-D-ribose 1-diphosphate. ATP + D-Ribose 5-phosphate <=> AMP + 5-Phospho-alpha-D-ribose 1-diphosphate (R01049, EC 2.7.6.1). Catalysed by ribose-phosphate pyrophosphokinase: prsA2 (MGAS10270_Spy0018), MGAS10270_Spy0961.
  2-Dehydro-3-deoxy-D-gluconate => 2-Dehydro-3-deoxy-6-phospho-D-gluconate. ATP + 2-Dehydro-3-deoxy-D-gluconate <=> ADP + 2-Dehydro-3-deoxy-6-phospho-D-gluconate (R01541, EC 2.7.1.45). Catalysed by 2-dehydro-3-deoxygluconokinase: MGAS10270_Spy0521, MGAS10270_Spy1175.
  D-Glyceraldehyde 3-phosphate => 3-Phospho-D-glycerate. D-Glyceraldehyde 3-phosphate + NADP+ + H2O <=> 3-Phospho-D-glycerate + NADPH + H+ (R01058, EC 1.2.1.9). Catalysed by glyceraldehyde-3-phosphate dehydrogenase (NADP+): gapN (MGAS10270_Spy1189).
  alpha-D-Glucose 6-phosphate <=> beta-D-Fructose 6-phosphate (R02740, EC 5.3.1.9). Catalysed by glucose-6-phosphate isomerase: pgi.
  alpha-D-Ribose 1-phosphate <=> D-Ribose 5-phosphate (R01057, EC 5.4.2.2, 5.4.2.7). Catalysed by phosphoglucomutase: pgmA (MGAS10270_Spy1052); phosphopentomutase: deoB (MGAS10270_Spy0754).
  2-Deoxy-D-ribose 1-phosphate <=> 2-Deoxy-D-ribose 5-phosphate (R02749, EC 5.4.2.7). Catalysed by phosphopentomutase: deoB.
  2-Deoxy-D-ribose 5-phosphate <=> D-Glyceraldehyde 3-phosphate. 2-Deoxy-D-ribose 5-phosphate <=> D-Glyceraldehyde 3-phosphate + Acetaldehyde (R01066, EC 4.1.2.4). Catalysed by deoxyribose-phosphate aldolase: deoC (MGAS10270_Spy1656).

[Modules complete in this genome]
  PRPP biosynthesis, ribose-5P => PRPP (M00005)
  Pentose phosphate pathway, non-oxidative phase, fructose-6P => ribose-5P (M00007)
